One subsystem of Lactobacillus coryniformis subsp. coryniformis strain CRL 1001 (Tjmoutinho/Lactobacillus), a genome-scale metabolic model of Loigolactobacillus coryniformis: 22 reactions and 40 genes.
The model file names no subsystems; reactions are grouped by the subsystem or pathway that their identifiers have in BiGG, VMH, KEGG or MetaCyc, so a group may be only a fragment of its pathway.

- ATP + L-Aspartate <=> ADP + 4-Phospho-L-aspartate in the cytosol. ATP:L-aspartate 4-phosphotransferase (EC 2.7.2.4), encoded by (115541_._4_._peg_._2338 or 115541_._4_._peg_._2339) or 115541_._4_._peg_._1866.
- NADPH + H+ + 4-Phospho-L-aspartate => NADP + Phosphate + L-Aspartate4-semialdehyde in the cytosol. L-Aspartate-4-semialdehyde:NADP+ oxidoreductase (phosphorylating) (EC 1.2.1.11), encoded by 115541_._4_._peg_._1301 or 115541_._4_._peg_._1301.
- NAD + L-Homoserine <=> NADH + H+ + L-Aspartate4-semialdehyde in the cytosol. L-Homoserine:NAD+ oxidoreductase (EC 1.1.1.3), encoded by 115541_._4_._peg_._2775 or 115541_._4_._peg_._2775.
- NADP + L-Homoserine <=> NADPH + H+ + L-Aspartate4-semialdehyde in the cytosol. L-Homoserine:NADP+ oxidoreductase (EC 1.1.1.3), encoded by 115541_._4_._peg_._2775 or 115541_._4_._peg_._2775.
- ATP + Glycerate <=> ADP + H+ + 3-Phosphoglycerate in the cytosol. ATP:(R)-glycerate 3-phosphotransferase (EC 2.7.1.31), encoded by (115541_._4_._peg_._2556 or 115541_._4_._peg_._3493 or 115541_._4_._peg_._3494) or (115541_._4_._peg_._358 or 115541_._4_._peg_._842).
- NAD + 3-Phosphoglycerate <=> NADH + H+ + 3-Phosphonooxypyruvate in the cytosol. 3-Phospho-D-glycerate:NAD+ 2-oxidoreductase (EC 1.1.1.95), encoded by 115541_._4_._peg_._2882 or 115541_._4_._peg_._2932 or 115541_._4_._peg_._2933 or 115541_._4_._peg_._790 or 115541_._4_._peg_._791 or 115541_._4_._peg_._792.
- 2-Oxoglutarate + phosphoserine <=> L-Glutamate + 3-Phosphonooxypyruvate in the cytosol. 3-Phosphoserine:2-oxoglutarate aminotransferase (EC 2.6.1.52), encoded by 115541_._4_._peg_._2934 or 115541_._4_._peg_._2935 or 115541_._4_._peg_._2936.
- NADP + Glycerate <=> NADPH + H+ + Hydroxypyruvate in the cytosol. D-Glycerate:NADP+ 2-oxidoreductase (EC 1.1.1.79, 1.1.1.81), encoded by 115541_._4_._peg_._1164 or 115541_._4_._peg_._1164.
- NAD + Glycerate <=> NADH + H+ + Hydroxypyruvate in the cytosol. D-Glycerate:NAD+ 2-oxidoreductase (EC 1.1.1.26, 1.1.1.29, 1.1.1.81), encoded by 115541_._4_._peg_._1164 or 115541_._4_._peg_._1164 or 115541_._4_._peg_._1164.
- ATP + L-Homoserine <=> ADP + H+ + O-Phospho-L-homoserine in the cytosol. ATP:L-homoserine O-phosphotransferase (EC 2.7.1.39), encoded by 115541_._4_._peg_._2776 or 115541_._4_._peg_._916.
- H2O + O-Phospho-L-homoserine => Phosphate + L-Threonine in the cytosol. O-phospho-L-homoserine phosphate-lyase (adding water;L-threonine-forming) (EC 4.2.3.1, 4.2.99.2), encoded by 115541_._4_._peg_._593.
- L-Threonine => NH3 + 2-Oxobutyrate in the cytosol. L-threonine ammonia-lyase (2-oxobutanoate-forming) (EC 4.3.1.19), encoded by 115541_._4_._peg_._1135.
- NADP + Choline <=> NADPH + H+ + Betaine aldehyde in the cytosol. rxn12191 (EC 1.1.1.-, 1.1.1.1), encoded by 115541_._4_._peg_._1211 or 115541_._4_._peg_._1440 or 115541_._4_._peg_._2559 or 115541_._4_._peg_._3259 or 115541_._4_._peg_._3487.
- NAD + Choline <=> NADH + H+ + Betaine aldehyde in the cytosol. choline dehydrogenase (EC 1.1.1.1), encoded by 115541_._4_._peg_._1211 or 115541_._4_._peg_._1440 or 115541_._4_._peg_._2559 or 115541_._4_._peg_._3259 or 115541_._4_._peg_._3487.
- H2O + Cystathionine => NH3 + L-Cysteine + 2-Oxobutyrate in the cytosol. L-cystathionine cysteine-lyase (deaminating; 2-oxobutanoate-forming) (EC 4.4.1.1), encoded by 115541_._4_._peg_._356.
- L-Serine + H+ + H2S <=> H2O + L-Cysteine in the cytosol. L-serine hydro-lyase (adding hydrogen sulfide, L-cysteine-forming) (EC 4.2.1.22), encoded by 115541_._4_._peg_._357.
- S-Adenosyl-homocysteine + H+ + Sarcosine => S-Adenosyl-L-methionine + Glycine in the cytosol. S-Adenosyl-L-methionine:glycine N-methyltransferase (EC 2.1.1.156, 2.1.1.162, 2.1.1.20), no gene assigned.
- H2O + Glycine + 5-10-Methylenetetrahydrofolate <=> L-Serine + Tetrahydrofolate in the cytosol. 5,10-Methylenetetrahydrofolate:glycine hydroxymethyltransferase (EC 2.1.2.1), encoded by 115541_._4_._peg_._1525.
- L-Serine => NH3 + Pyruvate in the cytosol. L-serine ammonia-lyase (EC 4.2.1.13, 4.3.1.17, 4.3.1.19), encoded by (115541_._4_._peg_._2530 or 115541_._4_._peg_._2531) and 115541_._4_._peg_._2532.
- L-Serine + Indoleglycerol phosphate => H2O + L-Tryptophan + Glyceraldehyde3-phosphate in the cytosol. L-serine hydro-lyase [adding 1-C-(indol-3-yl)glycerol 3-phosphate; L-tryptophan and glyceraldehyde-3-phosphate-forming] (EC 4.2.1.20), encoded by 115541_._4_._peg_._2401.
- Tetrahydrofolate + S-Aminomethyldihydrolipoylprotein => NH3 + 5-10-Methylenetetrahydrofolate + Dihydrolipolprotein in the cytosol. S-aminomethyldihydrolipoylprotein:(6S)-tetrahydrofolate aminomethyltransferase (ammonia-forming) (EC 2.1.2.10), encoded by 115541_._4_._peg_._3054.
- Glycine + L-Arginine <=> Ornithine + Glycocyamine in the cytosol. L-Arginine:glycine amidinotransferase (EC 2.1.4.1), encoded by 115541_._4_._peg_._1886 or 115541_._4_._peg_._2680 or 115541_._4_._peg_._2681.

Subsystem: Glycine, serine and threonine metabolism